One subsystem of AGORA2 Streptococcus agalactiae FSL S3 034, a genome-scale metabolic model of Streptococcus agalactiae FSL S3 034, version 2.01: 473 reactions and 137 genes (part 1 of 3).

1. Transport of D-Glucuronate (in),1-hydroxy S-ibuprofen-glucuronide
   1-hydroxy S-ibuprofen-glucuronide [extracellular space] => 1-hydroxy S-ibuprofen-glucuronide [cytosol]
   Genes: 1154779.3.224_58.peg

2. beta-glucuronidase reaction product export,1-hydroxy S-ibuprofen
   1-hydroxy S-ibuprofen [cytosol] => 1-hydroxy S-ibuprofen [extracellular space]

3. transport of D-Glucuronate 1-OH-midazolam-glucuronide
   1-OH-midazolam-glucuronide [extracellular space] => 1-OH-midazolam-glucuronide [cytosol]
   Genes: 1154779.3.224_58.peg

4. beta-glucuronidase reaction product export 1-OH-midazolam
   1-OH-midazolam [cytosol] => 1-OH-midazolam [extracellular space]

5. transport of D-Glucuronate 2-hydroxy-atorvastatin-acyl-glucuronide
   2-hydroxy-atorvastatin-acyl-glucuronide [extracellular space] => 2-hydroxy-atorvastatin-acyl-glucuronide [cytosol]
   Genes: 1154779.3.224_58.peg

6. beta-glucuronidase reaction product export 2-hydroxy-atorvastatin-acid / ortho-hydroxy-atorvastatin acid
   2-hydroxy-atorvastatin-acid / ortho-hydroxy-atorvastatin acid [cytosol] => 2-hydroxy-atorvastatin-acid / ortho-hydroxy-atorvastatin acid [extracellular space]

7. transport of D-Glucuronate 2-hydroxy-atorvastatin-lactone-glucuronide
   2-hydroxy-atorvastatin-lactone-glucuronide [extracellular space] => 2-hydroxy-atorvastatin-lactone-glucuronide [cytosol]
   Genes: 1154779.3.224_58.peg

8. beta-glucuronidase reaction product export 2-hydroxy-atorvastatin-lactone / ortho-hydroxy-atorvastatin lactone
   2-hydroxy-atorvastatin-lactone / ortho-hydroxy-atorvastatin lactone [cytosol] => 2-hydroxy-atorvastatin-lactone / ortho-hydroxy-atorvastatin lactone [extracellular space]

9. Transport of D-Glucuronate (in),2-hydroxy S-ibuprofen-glucuronide
   2-hydroxy S-ibuprofen-glucuronide [extracellular space] => 2-hydroxy S-ibuprofen-glucuronide [cytosol]
   Genes: 1154779.3.224_58.peg

10. beta-glucuronidase reaction product export,2-hydroxy-S-ibuprofen
   2-hydroxy-S-ibuprofen [cytosol] => 2-hydroxy-S-ibuprofen [extracellular space]

11. transport of D-Glucuronate 2-Hydroxy Carbamazepine Glucuronide
   2-Hydroxy Carbamazepine Glucuronide [extracellular space] => 2-Hydroxy Carbamazepine Glucuronide [cytosol]
   Genes: 1154779.3.224_58.peg

12. beta-glucuronidase reaction product export 2-Hydroxycarbamazepine
   2-Hydroxycarbamazepine [cytosol] => 2-Hydroxycarbamazepine [extracellular space]

13. transport of D-Glucuronate 2-Hydroxymetronidazole Glucuronide
   2-Hydroxymetronidazole Glucuronide [extracellular space] => 2-Hydroxymetronidazole Glucuronide [cytosol]
   Genes: 1154779.3.224_58.peg

14. beta-glucuronidase reaction product export 2-Hydroxymetronidazole
   2-Hydroxymetronidazole [cytosol] => 2-Hydroxymetronidazole [extracellular space]

15. Transport of D-Glucuronate (in),3-hydroxy S-ibuprofen-glucuronide
   3-hydroxy S-ibuprofen-glucuronide [extracellular space] => 3-hydroxy S-ibuprofen-glucuronide [cytosol]
   Genes: 1154779.3.224_58.peg

16. beta-glucuronidase reaction product export,3-hydroxy S-ibuprofen
   3-hydroxy S-ibuprofen [cytosol] => 3-hydroxy S-ibuprofen [extracellular space]

17. beta-glucuronidase reaction product export 3-methoxy-acetaminophen
   3-methoxy-acetaminophen [cytosol] => 3-methoxy-acetaminophen [extracellular space]

18. transport of D-Glucuronate 3-Hydroxy Carbamazepine Glucuronide
   3-Hydroxy Carbamazepine Glucuronide [extracellular space] => 3-Hydroxy Carbamazepine Glucuronide [cytosol]
   Genes: 1154779.3.224_58.peg

19. beta-glucuronidase reaction product export 3-Hydroxycarbamazepine
   3-Hydroxycarbamazepine [cytosol] => 3-Hydroxycarbamazepine [extracellular space]

20. transport of D-Glucuronate 3-Hydroxydesloratadine Glucuronide
   3-Hydroxydesloratadine Glucuronide [extracellular space] => 3-Hydroxydesloratadine Glucuronide [cytosol]
   Genes: 1154779.3.224_58.peg

21. beta-glucuronidase reaction product export 3-Hydroxydesloratadine
   3-Hydroxydesloratadine [cytosol] => 3-Hydroxydesloratadine [extracellular space]

22. transport of D-Glucuronate 3-Hydroxy N-Desethylamiodarone Glucuronide (3-Hydroxy_MDEA_Glc) (M15)
   3-Hydroxy N-Desethylamiodarone Glucuronide (3-Hydroxy_MDEA_Glc) (M15) [extracellular space] => 3-Hydroxy N-Desethylamiodarone Glucuronide (3-Hydroxy_MDEA_Glc) (M15) [cytosol]
   Genes: 1154779.3.224_58.peg

23. beta-glucuronidase reaction product export 3-Hydroxy N-Desethylamiodarone (3-Hydroxy_MDEA) (M8)
   3-Hydroxy N-Desethylamiodarone (3-Hydroxy_MDEA) (M8) [cytosol] => 3-Hydroxy N-Desethylamiodarone (3-Hydroxy_MDEA) (M8) [extracellular space]

24. transport of D-Glucuronate 3-Hydroxymorphinan O-Glucuronide
   3-Hydroxymorphinan O-Glucuronide [extracellular space] => 3-Hydroxymorphinan O-Glucuronide [cytosol]
   Genes: 1154779.3.224_58.peg

25. beta-glucuronidase reaction product export 3-Hydroxymorphinan
   3-Hydroxymorphinan [cytosol] => 3-Hydroxymorphinan [extracellular space]

26. transport of D-Glucuronate 4-Dehydroxytempol 1-O-Glucuronide
   4-Dehydroxytempol 1-O-Glucuronide [extracellular space] => 4-Dehydroxytempol 1-O-Glucuronide [cytosol]
   Genes: 1154779.3.224_58.peg

27. beta-glucuronidase reaction product export 4-Dehydroxytempol
   4-Dehydroxytempol [cytosol] => 4-Dehydroxytempol [extracellular space]

28. transport of D-Glucuronate 4-OH-midazolam-glucuronide
   4-OH-midazolam-glucuronide [extracellular space] => 4-OH-midazolam-glucuronide [cytosol]
   Genes: 1154779.3.224_58.peg

29. beta-glucuronidase reaction product export 4-OH-midazolam
   4-OH-midazolam [cytosol] => 4-OH-midazolam [extracellular space]

30. transport of D-Glucuronate 4-Hydroxydiclofenac Glucuronide
   4-Hydroxydiclofenac Glucuronide [extracellular space] => 4-Hydroxydiclofenac Glucuronide [cytosol]
   Genes: 1154779.3.224_58.peg

31. beta-glucuronidase reaction product export 4-Hydroxydiclofenac
   4-Hydroxydiclofenac [cytosol] => 4-Hydroxydiclofenac [extracellular space]

32. transport of D-Glucuronate 4-Hydroxybenzyl Ketoprofen Glucuronide
   4-Hydroxybenzyl Ketoprofen Glucuronide [extracellular space] => 4-Hydroxybenzyl Ketoprofen Glucuronide [cytosol]
   Genes: 1154779.3.224_58.peg

33. beta-glucuronidase reaction product export 4-Hydroxybenzyl Ketoprofen
   4-Hydroxybenzyl Ketoprofen [cytosol] => 4-Hydroxybenzyl Ketoprofen [extracellular space]

34. transport of D-Glucuronate 4-Hydroxy Levamisole Glucuronide
   4-Hydroxy Levamisole Glucuronide [extracellular space] => 4-Hydroxy Levamisole Glucuronide [cytosol]
   Genes: 1154779.3.224_58.peg

35. beta-glucuronidase reaction product export 4-Hydroxy Levamisole (M1)
   4-Hydroxy Levamisole (M1) [cytosol] => 4-Hydroxy Levamisole (M1) [extracellular space]

36. transport of D-Glucuronate 4-Hydroxymethamphetamine Glucuronide
   4-Hydroxymethamphetamine Glucuronide [extracellular space] => 4-Hydroxymethamphetamine Glucuronide [cytosol]
   Genes: 1154779.3.224_58.peg

37. beta-glucuronidase reaction product export 4-Hydroxymethamphetamine
   4-Hydroxymethamphetamine [cytosol] => 4-Hydroxymethamphetamine [extracellular space]

38. transport of D-Glucuronate 4-Hydroxypropranolol Glucuronide
   4-Hydroxypropranolol Glucuronide [extracellular space] => 4-Hydroxypropranolol Glucuronide [cytosol]
   Genes: 1154779.3.224_58.peg

39. beta-glucuronidase reaction product export 4-Hydroxypropanolol
   4-Hydroxypropanolol [cytosol] => 4-Hydroxypropanolol [extracellular space]

40. transport of D-Glucuronate 4-Hydroxy Triazolam Glucuronide
   4-Hydroxy Triazolam Glucuronide [extracellular space] => 4-Hydroxy Triazolam Glucuronide [cytosol]
   Genes: 1154779.3.224_58.peg

41. beta-glucuronidase reaction product export 4-Hydroxytriazolam
   4-Hydroxytriazolam [cytosol] => 4-Hydroxytriazolam [extracellular space]

42. transport of D-Glucuronate 4-Hydroxyvoriconazole Glucuronide
   4-Hydroxyvoriconazole Glucuronide [extracellular space] => 4-Hydroxyvoriconazole Glucuronide [cytosol]
   Genes: 1154779.3.224_58.peg

43. beta-glucuronidase reaction product export 4-Hydroxyvoriconazole
   4-Hydroxyvoriconazole [cytosol] => 4-Hydroxyvoriconazole [extracellular space]

44. transport of D-Glucuronate 5-hydroxy-fluvastatin-glucuronide
   5-hydroxy-fluvastatin-glucuronide [extracellular space] => 5-hydroxy-fluvastatin-glucuronide [cytosol]
   Genes: 1154779.3.224_58.peg

45. beta-glucuronidase reaction product export 5-hydroxy-fluvastatin
   5-hydroxy-fluvastatin [cytosol] => 5-hydroxy-fluvastatin [extracellular space]

46. transport of D-Glucuronate 5-Hydroxy-Sulfapyridine-O-Glucuronide
   5-Hydroxy-Sulfapyridine-O-Glucuronide [extracellular space] => 5-Hydroxy-Sulfapyridine-O-Glucuronide [cytosol]
   Genes: 1154779.3.224_58.peg

47. beta-glucuronidase reaction product export 5-Hydroxy-Sulfapyridine
   5-Hydroxy-Sulfapyridine [cytosol] => 5-Hydroxy-Sulfapyridine [extracellular space]

48. transport of D-Glucuronate 6-beta-OH-gliclazide-glucuronide
   6-beta-OH-gliclazide-glucuronide [extracellular space] => 6-beta-OH-gliclazide-glucuronide [cytosol]
   Genes: 1154779.3.224_58.peg

49. beta-glucuronidase reaction product export 6-beta-OH-gliclazide
   6-beta-OH-gliclazide [cytosol] => 6-beta-OH-gliclazide [extracellular space]

50. transport of D-Glucuronate 6-hydroxy-fluvastatin-glucuronide
   6-hydroxy-fluvastatin-glucuronide [extracellular space] => 6-hydroxy-fluvastatin-glucuronide [cytosol]
   Genes: 1154779.3.224_58.peg

51. beta-glucuronidase reaction product export 6-hydroxy-fluvastatin
   6-hydroxy-fluvastatin [cytosol] => 6-hydroxy-fluvastatin [extracellular space]

52. Transport of D-Glucuronate (in),7-beta-OH-gliclazide-glucuronide
   7-beta-OH-gliclazide-glucuronide [extracellular space] => 7-beta-OH-gliclazide-glucuronide [cytosol]
   Genes: 1154779.3.224_58.peg

53. beta-glucuronidase reaction product export,7-beta-OH-gliclazide
   7-beta-OH-gliclazide [cytosol] => 7-beta-OH-gliclazide [extracellular space]

54. transport of D-Glucuronate 7-hydroxy-Efavirenz Glucuronide
   7-hydroxy-Efavirenz Glucuronide [extracellular space] => 7-hydroxy-Efavirenz Glucuronide [cytosol]
   Genes: 1154779.3.224_58.peg

55. beta-glucuronidase reaction product export 7-hydroxy-Efavirenz
   7-hydroxy-Efavirenz [cytosol] => 7-hydroxy-Efavirenz [extracellular space]

56. transport of D-Glucuronate 8 14-Dihydroxyefavirenz Glucuronide
   8,14-Dihydroxyefavirenz Glucuronide [extracellular space] => 8,14-Dihydroxyefavirenz Glucuronide [cytosol]
   Genes: 1154779.3.224_58.peg

57. beta-glucuronidase reaction product export 8 14-Dihydroxyefavirenz
   8,14-Dihydroxyefavirenz [cytosol] => 8,14-Dihydroxyefavirenz [extracellular space]

58. transport of D-Glucuronate 8-hydroxy-Efavirenz Glucuronide
   8-hydroxy-Efavirenz Glucuronide [extracellular space] => 8-hydroxy-Efavirenz Glucuronide [cytosol]
   Genes: 1154779.3.224_58.peg

59. beta-glucuronidase reaction product export 8-hydroxy-Efavirenz
   8-hydroxy-Efavirenz [cytosol] => 8-hydroxy-Efavirenz [extracellular space]

60. Acetaldehyde Reversible Transport
   Acetaldehyde [extracellular space] <=> Acetaldehyde [cytosol]
   MetaNetX MNXR95212

61. N-acetylglucosamine transport via proton symport irreversible
   N-acetyl-D-glucosamine [extracellular space] + proton [extracellular space] => N-acetyl-D-glucosamine [cytosol] + proton [cytosol]

62. N-Acetyl-D-glucosamine transport via PEP:Pyr PTS, EC 2.7.1.69
   N-acetyl-D-glucosamine [extracellular space] + Phosphoenolpyruvate [cytosol] => N-acetyl-D-glucosamine 6-phosphate(2-) [cytosol] + Pyruvate [cytosol]
   Genes: SAG0019_RS0111365 and unknown genes
   MetaNetX MNXR81468

63. transport of D-Glucuronate Acetaminophen glucuronide
   Acetaminophen glucuronide [extracellular space] => Acetaminophen glucuronide [cytosol]
   Genes: 1154779.3.224_58.peg

64. transport of D-Glucuronate Acetaminophen Glucuronide
   Acetaminophen Glucuronide [extracellular space] => Acetaminophen Glucuronide [cytosol]
   Genes: 1154779.3.224_58.peg

65. beta-glucuronidase reaction product export Acetaminophen
   acetaminophen/ paracetamol [cytosol] => acetaminophen/ paracetamol [extracellular space]

66. N-acetylneuraminic acid uptake via ABC transporter
   N-acetylneuraminate [extracellular space] + ATP [cytosol] + Water [cytosol] => N-acetylneuraminate [cytosol] + ADP [cytosol] + proton [cytosol] + hydrogenphosphate [cytosol]

67. R acetoin diffusion
   (R)-Acetoin [extracellular space] <=> (R)-Acetoin [cytosol]

68. transport of D-Glucuronate Acetyl 4-Aminobenzoylglycine Glucuronide
   Acetyl 4-Aminobenzoylglycine Glucuronide [extracellular space] => Acetyl 4-Aminobenzoylglycine Glucuronide [cytosol]
   Genes: 1154779.3.224_58.peg

69. beta-glucuronidase reaction product export Acetyl 4-Aminobenzoylglycine
   Acetyl 4-Aminobenzoylglycine [cytosol] => Acetyl 4-Aminobenzoylglycine [extracellular space]

70. acetate transporter
   Acetate [extracellular space] <=> Acetate [cytosol]

71. Adenosylcobalamin transport via ABC system
   Adenosylcobalamin [extracellular space] + ATP [cytosol] + Water [cytosol] => Adenosylcobalamin [cytosol] + ADP [cytosol] + proton [cytosol] + hydrogenphosphate [cytosol]
   Genes: 1154779.3.1201_58.peg
   MetaNetX MNXR79875

72. L-alanyl-L-aspartate transport via ABC system
   L-alanyl-L-aspartate [extracellular space] + ATP [cytosol] + Water [cytosol] => ADP [cytosol] + L-alanyl-L-aspartate [cytosol] + proton [cytosol] + hydrogenphosphate [cytosol]
   Genes: SAG0019_RS0108115 or (SAG0019_RS0103855 or SAG0019_RS0108105) or (SAG0019_RS0103850 or SAG0019_RS0108110) or (SAG0019_RS0108095 or SAG0019_RS0102220)
   MetaNetX MNXR66728

73. L-alanyl-L-glutamine transport via ABC system
   L-alanyl-L-glutamine [extracellular space] + ATP [cytosol] + Water [cytosol] => ADP [cytosol] + L-alanyl-L-glutamine [cytosol] + proton [cytosol] + hydrogenphosphate [cytosol]
   Genes: SAG0019_RS0108115 or (SAG0019_RS0103855 or SAG0019_RS0108105) or (SAG0019_RS0108110 or SAG0019_RS0103850) or (SAG0019_RS0102220 or SAG0019_RS0108095)
   MetaNetX MNXR66733

74. L-alanyl-L-glutamate transport via ABC system
   L-alanyl-L-glutamate [extracellular space] + ATP [cytosol] + Water [cytosol] => ADP [cytosol] + L-alanyl-L-glutamate [cytosol] + proton [cytosol] + hydrogenphosphate [cytosol]
   Genes: SAG0019_RS0108115 or (SAG0019_RS0108105 or SAG0019_RS0103855) or (SAG0019_RS0103850 or SAG0019_RS0108110) or (SAG0019_RS0102220 or SAG0019_RS0108095)
   MetaNetX MNXR27782

75. L-alanylglycine transport via ABC system
   L-alanylglycine [extracellular space] + ATP [cytosol] + Water [cytosol] => ADP [cytosol] + L-alanylglycine [cytosol] + proton [cytosol] + hydrogenphosphate [cytosol]
   Genes: SAG0019_RS0108115 or (SAG0019_RS0103855 or SAG0019_RS0108105) or (SAG0019_RS0108110 or SAG0019_RS0103850) or (SAG0019_RS0102220 or SAG0019_RS0108095)
   MetaNetX MNXR66734

76. L-alanyl-L-histidine transport via ABC system
   L-alanyl-L-histidine [extracellular space] + ATP [cytosol] + Water [cytosol] => ADP [cytosol] + L-alanyl-L-histidine [cytosol] + proton [cytosol] + hydrogenphosphate [cytosol]
   Genes: SAG0019_RS0108115 or (SAG0019_RS0108105 or SAG0019_RS0103855) or (SAG0019_RS0108110 or SAG0019_RS0103850) or (SAG0019_RS0108095 or SAG0019_RS0102220)
   MetaNetX MNXR66735

77. L-alanyl-L-leucine transport via ABC system
   L-alanyl-L-leucine [extracellular space] + ATP [cytosol] + Water [cytosol] => ADP [cytosol] + L-alanyl-L-leucine [cytosol] + proton [cytosol] + hydrogenphosphate [cytosol]
   Genes: SAG0019_RS0108115 or (SAG0019_RS0103855 or SAG0019_RS0108105) or (SAG0019_RS0103850 or SAG0019_RS0108110) or (SAG0019_RS0102220 or SAG0019_RS0108095)
   MetaNetX MNXR66736

78. L-alanyl-L-threonine transport via ABC system
   L-alanyl-L-threonine [extracellular space] + ATP [cytosol] + Water [cytosol] => ADP [cytosol] + L-alanyl-L-threonine [cytosol] + proton [cytosol] + hydrogenphosphate [cytosol]
   Genes: SAG0019_RS0108115 or (SAG0019_RS0103855 or SAG0019_RS0108105) or (SAG0019_RS0103850 or SAG0019_RS0108110) or (SAG0019_RS0102220 or SAG0019_RS0108095)
   MetaNetX MNXR79909

79. L-Alanine Reversible Transport via Proton Symport
   L-alanine [extracellular space] + proton [extracellular space] <=> L-alanine [cytosol] + proton [cytosol]
   MetaNetX MNXR95704

80. transport of D-Glucuronate 4-Hydroxyalprazolam Glucuronide
   4-Hydroxyalprazolam Glucuronide [extracellular space] => 4-Hydroxyalprazolam Glucuronide [cytosol]
   Genes: 1154779.3.224_58.peg

81. beta-glucuronidase reaction product export 4-Hydroxyalprazolam
   4-Hydroxyalprazolam [cytosol] => 4-Hydroxyalprazolam [extracellular space]

82. transport of D-Glucuronate Alpha-Hydroxyalprazolam Glucuronide
   Alpha-Hydroxyalprazolam Glucuronide [extracellular space] => Alpha-Hydroxyalprazolam Glucuronide [cytosol]
   Genes: 1154779.3.224_58.peg

83. beta-glucuronidase reaction product export Alpha-Hydroxyalprazolam
   Alpha-Hydroxyalprazolam [cytosol] => Alpha-Hydroxyalprazolam [extracellular space]

84. transport of D-Glucuronate Desmethylalfentanil Glucuronide (AM14 Glucuronide)
   Desmethylalfentanil Glucuronide (AM14 Glucuronide) [extracellular space] => Desmethylalfentanil Glucuronide (AM14 Glucuronide) [cytosol]
   Genes: 1154779.3.224_58.peg

85. beta-glucuronidase reaction product export Desmethylalfentanil (AM14)
   Desmethylalfentanil (AM14) [cytosol] => Desmethylalfentanil (AM14) [extracellular space]

86. beta-glucuronidase reaction product export AM1c (cyclosporine)
   AM1c (cyclosporine) [cytosol] => AM1c (cyclosporine) [extracellular space]

87. transport of D-Glucuronate AM1c-glucuronide (cyclosporine)
   AM1c-glucuronide (cyclosporine) [extracellular space] => AM1c-glucuronide (cyclosporine) [cytosol]
   Genes: 1154779.3.224_58.peg

88. transport of D-Glucuronate N-(4-Hydroxyphenyl)Propanamide Glucuronide (AM5 Glucuronide)
   N-(4-Hydroxyphenyl)Propanamide Glucuronide (AM5 Glucuronide) [extracellular space] => N-(4-Hydroxyphenyl)Propanamide Glucuronide (AM5 Glucuronide) [cytosol]
   Genes: 1154779.3.224_58.peg

89. beta-glucuronidase reaction product export N-(4-Hydroxyphenyl)Propanamide (AM5)
   N-(4-Hydroxyphenyl)Propanamide (AM5) [cytosol] => N-(4-Hydroxyphenyl)Propanamide (AM5) [extracellular space]

90. transport of D-Glucuronate Desmethylnoralfentanil Glucuronide (AM6 Glucuronide)
   Desmethylnoralfentanil Glucuronide (AM6 Glucuronide) [extracellular space] => Desmethylnoralfentanil Glucuronide (AM6 Glucuronide) [cytosol]
   Genes: 1154779.3.224_58.peg

91. beta-glucuronidase reaction product export Desmethylnoralfentanil (AM6)
   Desmethylnoralfentanil (AM6) [cytosol] => Desmethylnoralfentanil (AM6) [extracellular space]

92. transport of D-Glucuronate Carboxylamiodarone Glucuronide (M19)
   Carboxylamiodarone Glucuronide (M19) [extracellular space] => Carboxylamiodarone Glucuronide (M19) [cytosol]
   Genes: 1154779.3.224_58.peg

93. beta-glucuronidase reaction product export Carboxylamiodarone (M12)
   Carboxylamiodarone (M12) [cytosol] => Carboxylamiodarone (M12) [extracellular space]

94. transport of D-Glucuronate Amiodarone Glucuronide (M16)
   Amiodarone Glucuronide (M16) [extracellular space] => Amiodarone Glucuronide (M16) [cytosol]
   Genes: 1154779.3.224_58.peg

95. beta-glucuronidase reaction product export Amiodarone
   Amiodarone [cytosol] => Amiodarone [extracellular space]

96. transport of D-Glucuronate Amantadine M6 Glucuronide
   Amantadine M6 Glucuronide [extracellular space] => Amantadine M6 Glucuronide [cytosol]
   Genes: 1154779.3.224_58.peg

97. beta-glucuronidase reaction product export Oxidation Product Of M3 M6
   Oxidation Product Of M3 M6 [cytosol] => Oxidation Product Of M3 M6 [extracellular space]

98. transport of D-Glucuronate 4-Aminobenzoylglycine Glucuronide
   4-Aminobenzoylglycine Glucuronide [extracellular space] => 4-Aminobenzoylglycine Glucuronide [cytosol]
   Genes: 1154779.3.224_58.peg

99. beta-glucuronidase reaction product export 4-Aminobenzoylglycine
   4-Aminobenzoylglycine [cytosol] => 4-Aminobenzoylglycine [extracellular space]

100. arbutin transport via PEP:Pyr PTS
   Arbutin [extracellular space] + Phosphoenolpyruvate [cytosol] => Arbutin 6-phosphate [cytosol] + Pyruvate [cytosol]
   Genes: (SAG0019_RS0111210 or SAG0019_RS0100445) and (SAG0019_RS0100445 or SAG0019_RS0111210) and SAG0019_RS0111365 and (SAG0019_RS0100445 or SAG0019_RS0111210) and unknown gene
   MetaNetX MNXR27756

101. L-arabinose transport via ABC system, EC 3.6.3.17
   L-arabinose [extracellular space] + ATP [cytosol] + Water [cytosol] => ADP [cytosol] + L-arabinose [cytosol] + proton [cytosol] + hydrogenphosphate [cytosol]
   Genes: SAG0019_RS0100330
   MetaNetX MNXR774

102. L-arginine transport via ABC system, EC 3.6.3.21
   L-arginine [extracellular space] + ATP [cytosol] + Water [cytosol] => ADP [cytosol] + L-arginine [cytosol] + proton [cytosol] + hydrogenphosphate [cytosol]
   Genes: 1154779.3.1530_30.peg
   MetaNetX MNXR785

103. Y+Lat2 Utilized Transport
   L-arginine [extracellular space] + Ornithine [cytosol] <=> L-arginine [cytosol] + Ornithine [extracellular space]
   Genes: 1154779.3.1660.peg or 1154779.3.2075.peg
   MetaNetX MNXR30738

104. L arginine transport in via proton symport
   L-arginine [extracellular space] + proton [extracellular space] => L-arginine [cytosol] + proton [cytosol]
   MetaNetX MNXR786

105. arsenobetaine transport in via ABC system
   Arsenobetaine [extracellular space] + ATP [cytosol] + Water [cytosol] => ADP [cytosol] + Arsenobetaine [cytosol] + proton [cytosol] + hydrogenphosphate [cytosol]
   Genes: SAG0019_RS0111965 and SAG0019_RS0111965 and SAG0019_RS0111970
   MetaNetX MNXR79898

106. L-asparagine reversible transport via proton symport
   L-asparagine [extracellular space] + proton [extracellular space] <=> L-asparagine [cytosol] + proton [cytosol]
   MetaNetX MNXR849

107. L-aspartate reversible transport via proton symport
   L-aspartate [extracellular space] + proton [extracellular space] <=> L-aspartate [cytosol] + proton [cytosol]
   MetaNetX MNXR873

108. beta-glucuronidase reaction product export atorvastatin-acid
   atorvastatin-acid [cytosol] => atorvastatin-acid [extracellular space]

109. transport of D-Glucuronate atorvastatin-acyl-glucuronide / G2
   atorvastatin-acyl-glucuronide / G2 [extracellular space] => atorvastatin-acyl-glucuronide / G2 [cytosol]
   Genes: 1154779.3.224_58.peg

110. transport of D-Glucuronate atorvastatin-ether-glucuronide -G1
   atorvastatin-ether-glucuronide -G1 [extracellular space] => atorvastatin-ether-glucuronide -G1 [cytosol]
   Genes: 1154779.3.224_58.peg

111. transport of D-Glucuronate atorvastatin-lactone-ether-glucuronide / G3
   atorvastatin-lactone-ether-glucuronide / G3 [extracellular space] => atorvastatin-lactone-ether-glucuronide / G3 [cytosol]
   Genes: 1154779.3.224_58.peg

112. beta-glucuronidase reaction product export atorvastatin-lactone
   atorvastatin-lactone [cytosol] => atorvastatin-lactone [extracellular space]

113. transport of D-Glucuronate Bis-(P-Hydroxy-Phenyl)-Pyridyl-2-Methane Glucuronide
   Bis-(P-Hydroxy-Phenyl)-Pyridyl-2-Methane Glucuronide [extracellular space] => Bis-(P-Hydroxy-Phenyl)-Pyridyl-2-Methane Glucuronide [cytosol]
   Genes: 1154779.3.224_58.peg

114. beta-glucuronidase reaction product export (Bis-(P-Hydroxyphenyl)-Pyridyl-2-Methane
   (Bis-(P-Hydroxyphenyl)-Pyridyl-2-Methane [cytosol] => (Bis-(P-Hydroxyphenyl)-Pyridyl-2-Methane [extracellular space]

115. beta-glucuronidase reaction product export BILR 355
   BILR 355 [cytosol] => BILR 355 [extracellular space]

116. transport of D-Glucuronate BILR M10
   BILR M10 [extracellular space] => BILR M10 [cytosol]
   Genes: 1154779.3.224_58.peg

117. transport of D-Glucuronate BILR M12
   BILR M12 [extracellular space] => BILR M12 [cytosol]
   Genes: 1154779.3.224_58.peg

118. beta-glucuronidase reaction product export BILR M14
   BILR M14 [cytosol] => BILR M14 [extracellular space]

119. transport of D-Glucuronate BILR M15
   BILR M15 [extracellular space] => BILR M15 [cytosol]
   Genes: 1154779.3.224_58.peg

120. transport of D-Glucuronate BILR M16
   BILR M16 [extracellular space] => BILR M16 [cytosol]
   Genes: 1154779.3.224_58.peg

121. beta-glucuronidase reaction product export BILR M7
   BILR M7 [cytosol] => BILR M7 [extracellular space]

122. transport of D-Glucuronate Bosentan Glucuronide
   Bosentan Glucuronide [extracellular space] => Bosentan Glucuronide [cytosol]
   Genes: 1154779.3.224_58.peg

123. beta-glucuronidase reaction product export Bosentan
   Bosentan [cytosol] => Bosentan [extracellular space]

124. Biotin transport via ABC system
   ATP [cytosol] + Biotin [extracellular space] + Water [cytosol] => ADP [cytosol] + Biotin [cytosol] + proton [cytosol] + hydrogenphosphate [cytosol]
   Genes: 1154779.3.123_16.peg
   MetaNetX MNXR27598

125. transport of D-Glucuronate Benzoic acid glucuronide
   Benzoic Acid Glucuronide [extracellular space] => Benzoic Acid Glucuronide [cytosol]
   Genes: 1154779.3.224_58.peg

126. beta-glucuronidase reaction product export Benzoate
   benzoate [cytosol] => benzoate [extracellular space]

127. Transport of D-Glucuronate (in),S-carboxy ibuprofen glucuronide
   S-carboxy ibuprofen glucuronide [extracellular space] => S-carboxy ibuprofen glucuronide [cytosol]
   Genes: 1154779.3.224_58.peg

128. beta-glucuronidase reaction product export,S-carboxy ibuprofen
   S-carboxy ibuprofen [cytosol] => S-carboxy ibuprofen [extracellular space]

129. Calcium transport via proton antiport, irreversible
   calcium(2+) [extracellular space] + proton [cytosol] => calcium(2+) [cytosol] + proton [extracellular space]
   MetaNetX MNXR1036

130. transport of D-Glucuronate Carbamazepine Glucuronide
   Carbamazepine Glucuronide [extracellular space] => Carbamazepine Glucuronide [cytosol]
   Genes: 1154779.3.224_58.peg

131. beta-glucuronidase reaction product export Carbamazepine
   Carbamazepine [cytosol] => Carbamazepine [extracellular space]

132. transport of D-Glucuronate CD6168 Glucuronide
   CD6168 Glucuronide [extracellular space] => CD6168 Glucuronide [cytosol]
   Genes: 1154779.3.224_58.peg

133. beta-glucuronidase reaction product export CD6168
   CD6168 [cytosol] => CD6168 [extracellular space]

134. cellobiose transport via PEPPyr PTS
   cellobiose [extracellular space] + Phosphoenolpyruvate [cytosol] => 6-Phospho-beta-D-glucosyl-(1,4)-D-glucose [cytosol] + Pyruvate [cytosol]
   Genes: (SAG0019_RS0104095 and SAG0019_RS0104105) or SAG0019_RS0104100
   MetaNetX MNXR66727

135. L-cysteinylglycine transport via ABC system
   ATP [cytosol] + L-cysteinylglycine [extracellular space] + Water [cytosol] => ADP [cytosol] + L-cysteinylglycine [cytosol] + proton [cytosol] + hydrogenphosphate [cytosol]
   Genes: SAG0019_RS0108115 or (SAG0019_RS0103855 or SAG0019_RS0108105) or (SAG0019_RS0103850 or SAG0019_RS0108110) or (SAG0019_RS0108095 or SAG0019_RS0102220)
   MetaNetX MNXR1130

136. transport of D-Glucuronate Chloramphenicol 3-Glucuronide
   Chloramphenicol 3-Glucuronide [extracellular space] => Chloramphenicol 3-Glucuronide [cytosol]
   Genes: 1154779.3.224_58.peg

137. choline transport via ABC system
   ATP [cytosol] + Choline [extracellular space] + Water [cytosol] => ADP [cytosol] + Choline [cytosol] + proton [cytosol] + hydrogenphosphate [cytosol]
   Genes: SAG0019_RS0103085 and SAG0019_RS0103100 and SAG0019_RS0103090 and SAG0019_RS0103095
   MetaNetX MNXR1145

138. Choline ABC transport
   ATP [cytosol] + Choline sulfate [extracellular space] + Water [cytosol] => ADP [cytosol] + Choline sulfate [cytosol] + proton [cytosol] + hydrogenphosphate [cytosol]
   Genes: SAG0019_RS0103095 and SAG0019_RS0103090 and SAG0019_RS0103100 and SAG0019_RS0103085
   MetaNetX MNXR1157

139. transport of D-Glucuronate Carboxycelecoxib Glucuronide
   Carboxycelecoxib Glucuronide [extracellular space] => Carboxycelecoxib Glucuronide [cytosol]
   Genes: 1154779.3.224_58.peg

140. beta-glucuronidase reaction product export Carboxycelecoxib
   Carboxycelecoxib [cytosol] => Carboxycelecoxib [extracellular space]

141. transport of D-Glucuronate Celecoxib Glucuronide
   Celecoxib Glucuronide [extracellular space] => Celecoxib Glucuronide [cytosol]
   Genes: 1154779.3.224_58.peg

142. beta-glucuronidase reaction product export Celecoxib
   Celecoxib [cytosol] => Celecoxib [extracellular space]

143. beta-glucuronidase reaction product export Clopidogrel Carboxylic Acid
   Clopidogrel Carboxylic Acid [cytosol] => Clopidogrel Carboxylic Acid [extracellular space]

144. transport of D-Glucuronate Clopidogrel Acyl-Beta-D-Glucuronide
   Clopidogrel Acyl-Beta-D-Glucuronide [extracellular space] => Clopidogrel Acyl-Beta-D-Glucuronide [cytosol]
   Genes: 1154779.3.224_58.peg

145. CO2 Transporter via Diffusion
   Carbon dioxide [extracellular space] <=> Carbon dioxide [cytosol]
   MetaNetX MNXR96810

146. cobalt transport in/out via permease (no H+)
   Co2+ [cytosol] <=> Co2+ [extracellular space]
   Genes: SAG0019_RS0111765 or SAG0019_RS0110175 or SAG0019_RS0106365
   MetaNetX MNXR82021

147. L-carnitine transport via ABC system
   ATP [cytosol] + L-Carnitine [extracellular space] + Water [cytosol] => ADP [cytosol] + L-Carnitine [cytosol] + proton [cytosol] + hydrogenphosphate [cytosol]
   Genes: SAG0019_RS0103085 and SAG0019_RS0103100 and SAG0019_RS0103095 and SAG0019_RS0103090
   MetaNetX MNXR93923

148. beta-glucuronidase reaction product export cerivastatin-M1
   cerivastatin-M1 [cytosol] => cerivastatin-M1 [extracellular space]

149. beta-glucuronidase reaction product export cerivastatin-M23
   cerivastatin-M23 [cytosol] => cerivastatin-M23 [extracellular space]

150. Crotono-betaine ABC transport
   ATP [cytosol] + crotonobetaine [extracellular space] + Water [cytosol] => ADP [cytosol] + crotonobetaine [cytosol] + proton [cytosol] + hydrogenphosphate [cytosol]
   Genes: SAG0019_RS0111965 and SAG0019_RS0111965 and SAG0019_RS0111970
   MetaNetX MNXR1315

151. transport of D-Glucuronate cerivastatin-M1-glucuronide
   cerivastatin-M1-glucuronide [extracellular space] => cerivastatin-M1-glucuronide [cytosol]
   Genes: 1154779.3.224_58.peg

152. transport of D-Glucuronate cerivastatin-M23-glucuronide
   cerivastatin-M23-glucuronide [extracellular space] => cerivastatin-M23-glucuronide [cytosol]
   Genes: 1154779.3.224_58.peg

153. L-cysteine transport via ABC system, EC 3.6.3.21
   ATP [cytosol] + L-cysteine [extracellular space] + Water [cytosol] => ADP [cytosol] + L-cysteine [cytosol] + proton [cytosol] + hydrogenphosphate [cytosol]
   Genes: 1154779.3.1818_19.peg or 1154779.3.75_20.peg or 1154779.3.76_19.peg
   MetaNetX MNXR1366

154. transport of D-Glucuronate Deaminated Amiodarone Glucuronide (M14)
   Deaminated Amiodarone Glucuronide (M14) [extracellular space] => Deaminated Amiodarone Glucuronide (M14) [cytosol]
   Genes: 1154779.3.224_58.peg

155. beta-glucuronidase reaction product export Deaminated Amiodarone (M5)
   Deaminated Amiodarone (M5) [cytosol] => Deaminated Amiodarone (M5) [extracellular space]

156. diacetyl transport out via proton antiport
   Diacetyl [cytosol] + proton [extracellular space] => Diacetyl [extracellular space] + proton [cytosol]

157. M-diaminopimelic acid ABC transport
   meso-2,6-Diaminoheptanedioate [extracellular space] + ATP [cytosol] + Water [cytosol] => meso-2,6-Diaminoheptanedioate [cytosol] + ADP [cytosol] + proton [cytosol] + hydrogenphosphate [cytosol]
   MetaNetX MNXR1433

158. transport of D-Glucuronate Diclofenac Acyl Glucuronide
   Diclofenac Acyl Glucuronide [extracellular space] => Diclofenac Acyl Glucuronide [cytosol]
   Genes: 1154779.3.224_58.peg

159. beta-glucuronidase reaction product export Diclofenac
   Diclofenac [cytosol] => Diclofenac [extracellular space]

160. transport of D-Glucuronate Di-N-Desethylamiodarone Glucuronide Conjugate (DDEA_Glc)
   Di-N-Desethylamiodarone Glucuronide Conjugate (DDEA_Glc) [extracellular space] => Di-N-Desethylamiodarone Glucuronide Conjugate (DDEA_Glc) [cytosol]
   Genes: 1154779.3.224_58.peg

161. beta-glucuronidase reaction product export Di-N-Desethylamiodarone (DDEA)
   Di-N-Desethylamiodarone (DDEA) [cytosol] => Di-N-Desethylamiodarone (DDEA) [extracellular space]

Subsystem: Transport, extracellular